superpathway of glyoxylate cycle and fatty acid degradation in an organism or community that the file does not name
Subsystem of ec042 (PaulineGHG/aucomana), a genome-scale metabolic model of an organism or community that the file does not name. It holds 4 reactions and 19 genes.

1. fumarate hydratase class I, aerobic
   (S)-malate <-> H2O + fumarate  (cytosol)
   Genes: (EC042_1780) or (EC042_1779) or (EC042_4487) or (EC042_0749)

2. fumarate reductase
   an electron-transfer quinone + succinate <-> an electron-transfer quinol + fumarate  (cytosol)
   Genes: (EC042_4630) or (EC042_0742) or (EC042_4629) or (EC042_0741) or (EC042_0111) or (EC042_4627) or (EC042_0740) or (EC042_4628) or (EC042_0739)

3. NAD-dependent malic enzyme
   (S)-malate + NAD+ <-> oxaloacetate + NADH + H+  (cytosol)
   Genes: (EC042_3521) or (EC042_1612) or (EC042_0891) or (EC042_2451) or (EC042_3881)

4. phosphoenolpyruvate carboxykinase [ATP]
   oxaloacetate + ATP -> phosphoenolpyruvate + ADP + CO2  (cytosol)
   Genes: EC042_3664